A KEGG organism pathway
Organism: Geobacillus sp. JS12 (Prokaryotes > Bacteria > Bacilli > Geobacillus)
The steps and any description are KEGG's general ones. This genome's genes are matched to them by orthology.

[Reaction sequence 1]
(1) Pimeloyl-[acyl-carrier protein] => 8-Amino-7-oxononanoate. Pimeloyl-[acyl-carrier protein] + L-Alanine <=> 8-Amino-7-oxononanoate + Acyl-carrier protein + CO2 (R10124, EC 2.3.1.47). Catalysed by 8-amino-7-oxononanoate synthase: A0V43_08565.
(2) New starting compound: Pimeloyl-CoA => 8-Amino-7-oxononanoate. Pimeloyl-CoA + L-Alanine <=> 8-Amino-7-oxononanoate + CoA + CO2 (R03210, EC 2.3.1.47). Catalysed by 8-amino-7-oxononanoate synthase: A0V43_08565.
(3) 8-Amino-7-oxononanoate => 7,8-Diaminononanoate. S-Adenosyl-L-methionine + 8-Amino-7-oxononanoate <=> S-Adenosyl-4-methylthio-2-oxobutanoate + 7,8-Diaminononanoate (R03231, EC 2.6.1.62). Catalysed by adenosylmethionine---8-amino-7-oxononanoate aminotransferase: A0V43_12955.
(4) 7,8-Diaminononanoate => Dethiobiotin. ATP + 7,8-Diaminononanoate + CO2 <=> ADP + Orthophosphate + Dethiobiotin (R03182, EC 6.3.3.3). Catalysed by dethiobiotin synthetase: A0V43_12960.
(5) Dethiobiotin => Biotin. Dethiobiotin + Sulfur donor + 2 S-Adenosyl-L-methionine + 2 e- + 2 H+ <=> Biotin + 2 L-Methionine + 2 5'-Deoxyadenosine (R01078, EC 2.8.1.6). Catalysed by biotin synthase: A0V43_05210.

[Further reactions]
  3-Ketoglutaryl-[acp] methyl ester => 3-Hydroxyglutaryl-[acp] methyl ester. 3-Ketoglutaryl-[acp] methyl ester + NADPH + H+ <=> 3-Hydroxyglutaryl-[acp] methyl ester + NADP+ (R10116, EC 1.1.1.100). Catalysed by 3-oxoacyl-[acyl-carrier protein] reductase: A0V43_02305, fabG (A0V43_03585), A0V43_05595, fabG (A0V43_11705), A0V43_11800.
  3-Hydroxyglutaryl-[acp] methyl ester => Enoylglutaryl-[acp] methyl ester. 3-Hydroxyglutaryl-[acp] methyl ester <=> Enoylglutaryl-[acp] methyl ester + H2O (R10117, EC 4.2.1.59). Catalysed by 3-hydroxyacyl-[acyl-carrier-protein] dehydratase: A0V43_14340.
  3-Ketopimeloyl-[acp] methyl ester => 3-Hydroxypimeloyl-[acp] methyl ester. 3-Ketopimeloyl-[acp] methyl ester + NADPH + H+ <=> 3-Hydroxypimeloyl-[acp] methyl ester + NADP+ (R10120, EC 1.1.1.100). Catalysed by 3-oxoacyl-[acyl-carrier protein] reductase: A0V43_02305, fabG, A0V43_05595, A0V43_11800.
  3-Hydroxypimeloyl-[acp] methyl ester => Enoylpimeloyl-[acp] methyl ester. 3-Hydroxypimeloyl-[acp] methyl ester <=> Enoylpimeloyl-[acp] methyl ester + H2O (R10121, EC 4.2.1.59). Catalysed by 3-hydroxyacyl-[acyl-carrier-protein] dehydratase: A0V43_14340.
  8-Amino-7-(carboxyamino)nonanoate => Dethiobiotin. 8-Amino-7-(carboxyamino)nonanoate + ATP <=> Dethiobiotin + ADP + Orthophosphate (R12934, EC 6.3.3.3). Catalysed by dethiobiotin synthetase: A0V43_12960.
  Biotin => Biotinyl-5'-AMP. ATP + Biotin <=> Diphosphate + Biotinyl-5'-AMP (R01074, EC 6.3.4.15). Catalysed by BirA family transcriptional regulator, biotin operon repressor / biotin---[acetyl-CoA-carboxylase] ligase: A0V43_08875.
  Biotinyl-5'-AMP => Holo-[carboxylase]. Biotinyl-5'-AMP + Apo-[carboxylase] <=> AMP + Holo-[carboxylase] (R05145, EC 6.3.4.15). Catalysed by BirA family transcriptional regulator, biotin operon repressor / biotin---[acetyl-CoA-carboxylase] ligase: A0V43_08875.

Name of this pathway: Biotin metabolism - Geobacillus sp. JS12
KEGG pathway gej00780
Class: Metabolism > Metabolism of cofactors and vitamins

[Modules complete in this genome]
  Biotin biosynthesis, pimeloyl-ACP/CoA => biotin (M00123)
